pyruvate fermentation to ethanol II in an organism or community that the file does not name
Subsystem of Mada85 (Talon-Jost/SynCom), a genome-scale metabolic model of an organism or community that the file does not name. It holds 18 reactions and 7 genes.

- H+ + Pyruvate + TPP → CO2 + 2-Hydroxyethyl-ThPP in the cytosol. pyruvate:thiamin diphosphate acetaldehydetransferase (decarboxylating) (EC 1.2.4.1), encoded by gnl_DSMZ_unitig_0_quiver_consensus_2909729_2908749 and gnl_DSMZ_unitig_0_quiver_consensus_932292_934139 and gnl_DSMZ_unitig_0_quiver_consensus_934206_934682. KEGG R00014; MetaNetX MNXR102428.
- NAD + Ethanol ⇌ H+ + NADH + Acetaldehyde in the cytosol. Ethanol:NAD+ oxidoreductase (EC 1.1.1.1), encoded by gnl_DSMZ_unitig_0_quiver_consensus_2972140_2971001. KEGG R00754; MetaNetX MNXR95725.
- NAD + Glycerol ⇌ H+ + NADH + D-Glyceraldehyde in the cytosol. Glycerol:NAD+ oxidoreductase (EC 1.1.1.21, 1.1.1.139), encoded by gnl_DSMZ_unitig_0_quiver_consensus_2972140_2971001 or gnl_DSMZ_unitig_0_quiver_consensus_3103275_3102448 or gnl_DSMZ_unitig_0_quiver_consensus_3231170_3232030. KEGG R01036; MetaNetX MNXR95709.
- NAD + Retinol ⇌ H+ + NADH + Retinal in the cytosol. Retinol:NAD+ oxidoreductase (EC 1.1.1.1), encoded by gnl_DSMZ_unitig_0_quiver_consensus_2972140_2971001. KEGG R02124; MetaNetX MNXR103439.
- H+ + NADH + Propanal ⇌ NAD + Optal in the cytosol. Propane-1,3-diol:NAD+ 1-oxidoreductase (EC 1.1.1.202), encoded by gnl_DSMZ_unitig_0_quiver_consensus_2963913_2965154 or gnl_DSMZ_unitig_0_quiver_consensus_2972140_2971001. KEGG R02377; MetaNetX MNXR95727.
- NAD + 2-phenylethanol ⇌ H+ + NADH + alpha-Tolualdehyde in the cytosol. Phenylethylalcohol:NAD+ oxidoreductase (EC 1.1.1.1), encoded by gnl_DSMZ_unitig_0_quiver_consensus_2972140_2971001. KEGG R02611; MetaNetX MNXR95722.
- NAD + Tyrosol ⇌ H+ + NADH + 4-Hydroxyphenylacetaldehyde in the cytosol. 4-Hydroxyphenylethanol:NAD+ oxidoreductase (EC 1.1.1.1), encoded by gnl_DSMZ_unitig_0_quiver_consensus_2972140_2971001. KEGG R04304; MetaNetX MNXR108795.
- NAD + 5beta-Cholestane-3alpha,7alpha,26-triol ⇌ H+ + NADH + 3alpha,7alpha-Dihydroxy-5beta-cholestan-26-al in the cytosol. rxn03282 (EC 1.1.1.1), encoded by gnl_DSMZ_unitig_0_quiver_consensus_2972140_2971001. KEGG R04805; MetaNetX MNXR109129.
- NAD + 3,4-Dihydroxyphenylethyleneglycol ⇌ H+ + NADH + 3,4-Dihydroxymandelaldehyde in the cytosol. 3,4-Dihydroxyphenylethyleneglycol:NAD+ oxidoreductase (EC 1.1.1.1), encoded by gnl_DSMZ_unitig_0_quiver_consensus_2972140_2971001. KEGG R04880; MetaNetX MNXR94833.
- NAD + Isoamyl alcohol ⇌ H+ + NADH + 3-Methylbutanal in the cytosol. 3-Methylbutanol:NAD(P) oxidoreductase (EC 1.1.1.1), encoded by gnl_DSMZ_unitig_0_quiver_consensus_2972140_2971001. MetaNetX MNXR95720.
- NAD + 1-Naphthalenemethanol ⇌ H+ + NADH + 1-Naphthaldehyde in the cytosol. 1-hydroxymethylnaphthalene:NAD+ oxidoreductase (EC 1.1.1.1), encoded by gnl_DSMZ_unitig_0_quiver_consensus_2972140_2971001. KEGG R06917; MetaNetX MNXR110642.
- NAD + (2-Naphthyl)methanol ⇌ H+ + NADH + 2-Naphthaldehyde in the cytosol. (2-naphthyl)methanol:NAD+ oxidoreductase (EC 1.1.1.1), encoded by gnl_DSMZ_unitig_0_quiver_consensus_2972140_2971001. KEGG R06927; MetaNetX MNXR110652.
- H+ + NADH + Chloral hydrate → H2O + NAD + Trichloroethanol in the cytosol. Trichloroethanol:NAD+ oxidoreductase (EC 1.1.1.1), encoded by gnl_DSMZ_unitig_0_quiver_consensus_2972140_2971001. KEGG R07105; MetaNetX MNXR110813.
- H+ + NADH + Aldophosphamide ⇌ NAD + Alcophosphamide in the cytosol. alcophosphamide:NAD+ oxidoreductase (EC 1.1.1.1), encoded by gnl_DSMZ_unitig_0_quiver_consensus_2972140_2971001. KEGG R08281; MetaNetX MNXR111836.
- NAD + 2-Phenyl-1,3-propanediol monocarbamate ⇌ H+ + NADH + 3-Carbamoyl-2-phenylpropionaldehyde in the cytosol. 2-phenyl-1,3-propanediol monocarbamate:NAD+ oxidoreductase (EC 1.1.1.1), encoded by gnl_DSMZ_unitig_0_quiver_consensus_2972140_2971001. KEGG R08306; MetaNetX MNXR111858.
- NAD + 4-Hydroxy-5-phenyltetrahydro-1,3-oxazin-2-one ⇌ H+ + NADH + 5-Phenyl-1,3-oxazinane-2,4-dione in the cytosol. 4-hydroxy-5-phenyltetrahydro-1,3-oxazin-2-one:NAD+ oxidoreductase (EC 1.1.1.1), encoded by gnl_DSMZ_unitig_0_quiver_consensus_2972140_2971001. KEGG R08310; MetaNetX MNXR111862.
- NAD + trans-3-Chloro-2-propene-1-ol ⇌ H+ + NADH + 3-Chloroallyl aldehyde in the cytosol. trans-3-Chloro-2-propene-1-ol:NAD+ oxidoreductase (EC 1.1.1.1), encoded by gnl_DSMZ_unitig_0_quiver_consensus_2972140_2971001. KEGG R05233; MetaNetX MNXR109409.
- NAD + cis-3-Chloro-2-propene-1-ol ⇌ H+ + NADH + cis-3-Chloroallyl aldehyde in the cytosol. cis-3-Chloro-2-propene-1-ol:NAD+ oxidoreductase (EC 1.1.1.1), encoded by gnl_DSMZ_unitig_0_quiver_consensus_2972140_2971001. KEGG R05234; MetaNetX MNXR109410.

Genes: gnl_DSMZ_unitig_0_quiver_consensus_2909729_2908749, gnl_DSMZ_unitig_0_quiver_consensus_932292_934139, gnl_DSMZ_unitig_0_quiver_consensus_934206_934682, gnl_DSMZ_unitig_0_quiver_consensus_2972140_2971001, gnl_DSMZ_unitig_0_quiver_consensus_3103275_3102448, gnl_DSMZ_unitig_0_quiver_consensus_3231170_3232030, gnl_DSMZ_unitig_0_quiver_consensus_2963913_2965154